Cardiolipin Biosynthesis CL(i-13:0/a-21:0/a-21:0/a-15:0)[rac] (SMP0370436)

Organism: Homo sapiens
Category: Metabolite Pathway / Metabolic

Description:
Cardiolipin (CL) is an important component of the inner mitochondrial membrane where it constitutes about 20% of the total lipid composition. It is essential for the optimal function of numerous enzymes that are involved in mitochondrial energy metabolism (Wikipedia). Cardiolipin biosynthesis occurs mainly in the mitochondria, but there also exists an alternative synthesis route for CDP-diacylglycerol that takes place in the endoplasmic reticulum. This second route may supplement this pathway. All membrane-localized enzymes are coloured dark green in the image. First, dihydroxyacetone phosphate (or glycerone phosphate) from glycolysis is used by the cytosolic enzyme glycerol-3-phosphate dehydrogenase [NAD(+)] to synthesize sn-glycerol 3-phosphate. Second, the mitochondrial outer membrane enzyme glycerol-3-phosphate acyltransferase esterifies an acyl-group to the sn-1 position of sn-glycerol 3-phosphate to form 1-acyl-sn-glycerol 3-phosphate (lysophosphatidic acid or LPA). Third, the enzyme 1-acyl-sn-glycerol-3-phosphate acyltransferase converts LPA into phosphatidic acid (PA or 1,2-diacyl-sn-glycerol 3-phosphate) by esterifying an acyl-group to the sn-2 position of the glycerol backbone. PA is then transferred to the inner mitochondrial membrane to continue cardiolipin synthesis. Fourth, magnesium-dependent phosphatidate cytidylyltransferase catalyzes the conversion of PA into CDP-diacylglycerol. Fifth, CDP-diacylglycerol--glycerol-3-phosphate 3-phosphatidyltransferase synthesizes phosphatidylglycerophosphate (PGP). Sixth, phosphatidylglycerophosphatase and protein-tyrosine phosphatase dephosphorylates PGP to form phosphatidylglycerol (PG). Last, cardiolipin synthase catalyzes the synthesis of cardiolipin by transferring a phosphatidyl group from a second CDP-diacylglycerol to PG. It requires a divalent metal cation cofactor.

Reactions among these elements:
1. Dihydroxyacetone phosphate + NADH => Glycerol 3-phosphate + NAD; catalyst: Glycerol-3-phosphate dehydrogenase [NAD(+)], cytoplasmic (GPD1)
2. Isotridecanoyl-CoA + Glycerol 3-phosphate => Coenzyme A + LysoPA(i-13:0/0:0); catalyst: Glycerol-3-phosphate acyltransferase (GPAM)
3. LysoPA(i-13:0/0:0) + Anteisoheneicosanoyl-CoA => PA(i-13:0/a-21:0) + Coenzyme A; catalyst: 1-Acyl-sn-glycerol-3-phosphate acyltransferase epsilon (AGPAT5)
4. Cytidine triphosphate + PA(i-13:0/a-21:0) => Pyrophosphate + CDP-DG(i-13:0/a-21:0); catalyst: Phosphatidate cytidylyltransferase 2 (CDS2)
5. CDP-DG(i-13:0/a-21:0) + Glycerol 3-phosphate => PGP(i-13:0/a-21:0) + Cytidine monophosphate; catalyst: CDP-diacylglycerol--glycerol-3-phosphate 3-phosphatidyltransferase, mitochondrial (PGS1)

Proteins:
Glycerol-3-phosphate dehydrogenase [NAD(+)], cytoplasmic (GPD1, P21695); 1-Acyl-sn-glycerol-3-phosphate acyltransferase epsilon (AGPAT5, Q9NUQ2); Phosphatidate cytidylyltransferase 2 (CDS2, O95674); CDP-diacylglycerol--glycerol-3-phosphate 3-phosphatidyltransferase, mitochondrial (PGS1, Q32NB8); Phosphatidylglycerophosphatase and protein-tyrosine phosphatase 1 (PTPMT1, Q8WUK0); Cardiolipin synthase (CRLS1, Q9UJA2); Glycerol-3-phosphate acyltransferase

Genes in the diagram:
GPAM

Metabolites:
Anteisoheneicosanoyl-CoA; CDP-DG(a-21:0/a-15:0); CDP-DG(i-13:0/a-21:0); Coenzyme A; Cytidine monophosphate; Cytidine triphosphate; Dihydroxyacetone phosphate; Glycerol 3-phosphate; Hydrogen Ion; Isotridecanoyl-CoA; LysoPA(i-13:0/0:0); NAD; NADH; PA(i-13:0/a-21:0); PG(16:0/16:0); PGP(i-13:0/a-21:0); Phosphate; Pyrophosphate; Water

References:
PMID 16678169, PMID 21173190, PMID 22409430, PMID 18238778, PMID 16460752, PMID 24549054, PMID 7772607, PMID 14702039, PMID 17974005